One subsystem of Odoribacter_splanchnicus_1651_6_DSM_20712 (opencobra/cobratoolbox), a genome-scale metabolic model of Odoribacter splanchnicus: 3 reactions and 1 gene.

1. Myo-Inositol 1-Phosphatase, EC 3.1.3.25
   H2O + 1D-myo-inositol 1-phosphate(2-) => myo-inositol + phosphate  (cytosol)
   Genes: 709991.5.peg.610

2. Myo-Inositol 3-Phosphatase, EC 3.1.3.25
   H2O + 1D-myo-inositol 3-phosphate(2-) => myo-inositol + phosphate  (cytosol)
   Genes: 709991.5.peg.610

3. Myo-Inositol 4-Phosphatase, EC 3.1.3.25
   H2O + 1D-myo-inositol 4-phosphate(2-) => myo-inositol + phosphate  (cytosol)
   Genes: 709991.5.peg.610

Subsystem: Inositol phosphate metabolism